One subsystem of output_orthofinder_from_ec042 (PaulineGHG/aucomana), a genome-scale metabolic model of an organism or community that the file does not name: 3 reactions and 2 genes.

- H+ + H2O + 2'-deoxyadenosine -> ammonium + 2'-deoxyinosine in the cytosol. adenosine deaminase, encoded by c2015.
- 2'-deoxyinosine + phosphate <-> hypoxanthine + 2-deoxy-α-D-ribose 1-phosphate in the cytosol. purine nucleoside phosphorylase, encoded by c5468.
- 2'-deoxyguanosine + phosphate <-> guanine + 2-deoxy-α-D-ribose 1-phosphate in the cytosol. purine nucleoside phosphorylase, encoded by c5468.

Subsystem: purine deoxyribonucleosides degradation II